A KEGG organism pathway
Organism: Streptomyces sp. BRB040 (Prokaryotes > Bacteria > Actinomycetota > Streptomyces)
The steps and any description are KEGG's general ones. This genome's genes are matched to them by orthology.
Only part of this genome's gene assignments is listed here.

## Reactions
- Acetyl-CoA => Acetoacetyl-CoA. 2 Acetyl-CoA <=> CoA + Acetoacetyl-CoA (R00238, EC 2.3.1.9). Catalysed by acetyl-CoA C-acetyltransferase: ABDE16_05340.
- (2S)-Ethylmalonyl-CoA <=> (2R)-Ethylmalonyl-CoA (R09979, EC 5.1.99.1). Catalysed by methylmalonyl-CoA/ethylmalonyl-CoA epimerase: mce (ABDE16_11370).
- (S)-Methylmalonyl-CoA => (R)-Methylmalonyl-CoA. (R)-Methylmalonyl-CoA <=> (S)-Methylmalonyl-CoA (R02765, EC 5.1.99.1). Catalysed by methylmalonyl-CoA/ethylmalonyl-CoA epimerase: mce.
- Hydrogen peroxide => Oxygen. 2 Hydrogen peroxide <=> Oxygen + 2 H2O (R00009, EC 1.11.1.6). Catalysed by catalase: catB (ABDE16_01585), ABDE16_36385.
- Glycine => Ammonia. Glycine + Tetrahydrofolate + NAD+ <=> 5,10-Methylenetetrahydrofolate + Ammonia + CO2 + NADH + H+ (R01221, EC 1.4.1.27). Catalysed by glycine cleavage system P protein (glycine dehydrogenase): gcvP (ABDE16_31180); dihydrolipoyl dehydrogenase: lpdA (ABDE16_08485), lpdA (ABDE16_26230); glycine cleavage system T protein (aminomethyltransferase): gcvT (ABDE16_11025); glycine cleavage system H protein: gcvH (ABDE16_11030).
- Citrate <=> cis-Aconitate. Citrate <=> cis-Aconitate + H2O (R01325, EC 4.2.1.3). Catalysed by aconitate hydratase A / 2-methylisocitrate dehydratase: acnA (ABDE16_08425).
- cis-Aconitate <=> Isocitrate. Isocitrate <=> cis-Aconitate + H2O (R01900, EC 4.2.1.3). Catalysed by aconitate hydratase A / 2-methylisocitrate dehydratase: acnA.
- (S)-Malate <=> Glyoxylate. (S)-Malate + CoA <=> Acetyl-CoA + H2O + Glyoxylate (R00472, EC 2.3.3.9). Catalysed by malate synthase: aceB (ABDE16_07050).
- Glyoxylate => 2-Hydroxy-3-oxopropanoate. 2 Glyoxylate <=> 2-Hydroxy-3-oxopropanoate + CO2 (R00013, EC 4.1.1.47). Catalysed by tartronate-semialdehyde synthase: gcl (ABDE16_07185).
- Formate <=> CO2. Formate + NAD+ <=> H+ + CO2 + NADH (R00519, EC 1.17.1.9). Catalysed by formate dehydrogenase major subunit: fdh (ABDE16_03790).
- Formyl-CoA => Oxalyl-CoA + Formate. Formyl-CoA + Oxalate <=> Formate + Oxalyl-CoA (R07290, EC 2.8.3.16). Catalysed by formyl-CoA transferase: frc (ABDE16_05985).
- L-Glutamate => L-Glutamine. ATP + L-Glutamate + Ammonia <=> ADP + Orthophosphate + L-Glutamine (R00253, EC 6.3.1.2). Catalysed by glutamine synthetase: glnA (ABDE16_25960).
- Hydroxypyruvate <=> 2-Hydroxy-3-oxopropanoate (R01394, EC 5.3.1.22). Catalysed by hydroxypyruvate isomerase: ABDE16_20835.
- D-Glycerate => 2-Phospho-D-glycerate. D-Glycerate + ATP <=> 2-Phospho-D-glycerate + ADP (R08572, EC 2.7.1.165). Catalysed by glycerate 2-kinase: ABDE16_06625.
- Acetate => Acetyl-CoA. ATP + Acetate + CoA <=> AMP + Diphosphate + Acetyl-CoA (R00235, EC 6.2.1.1). Catalysed by acetyl-CoA synthetase: ibuL (ABDE16_07200), acs (ABDE16_31900).
- N-Formylderivatives => Formate. 10-Formyltetrahydrofolate + H2O <=> Formate + Tetrahydrofolate (R00944, EC 3.5.1.10). Catalysed by formyltetrahydrofolate deformylase: purU (ABDE16_16715), purU (ABDE16_28840).

Name of this pathway: Glyoxylate and dicarboxylate metabolism - Streptomyces sp. BRB040
KEGG pathway stbr00630
Class: Metabolism > Carbohydrate metabolism

## Modules complete in this genome
- Glycine cleavage system (M00621)
